Cardiolipin Biosynthesis CL(16:0/16:0/16:0/22:5(7Z,10Z,13Z,16Z,19Z)) (SMP0068412, PW069425)

Organism: Mus musculus
Category: Metabolic

Description
Cardiolipin (CL) is an important component of the inner mitochondrial membrane where it constitutes about 20% of the total lipid composition. It is essential for the optimal function of numerous enzymes that are involved in mitochondrial energy metabolism (Wikipedia). Cardiolipin biosynthesis occurs mainly in the mitochondria, but there also exists an alternative synthesis route for CDP-diacylglycerol that takes place in the endoplasmic reticulum. This second route may supplement this pathway. All membrane-localized enzymes are coloured dark green in the image. First, dihydroxyacetone phosphate (or glycerone phosphate) from glycolysis is used by the cytosolic enzyme glycerol-3-phosphate dehydrogenase [NAD(+)] to synthesize sn-glycerol 3-phosphate. Second, the mitochondrial outer membrane enzyme glycerol-3-phosphate acyltransferase esterifies an acyl-group to the sn-1 position of sn-glycerol 3-phosphate to form 1-acyl-sn-glycerol 3-phosphate (lysophosphatidic acid or LPA). Third, the enzyme 1-acyl-sn-glycerol-3-phosphate acyltransferase converts LPA into phosphatidic acid (PA or 1,2-diacyl-sn-glycerol 3-phosphate) by esterifying an acyl-group to the sn-2 position of the glycerol backbone. PA is then transferred to the inner mitochondrial membrane to continue cardiolipin synthesis. Fourth, magnesium-dependent phosphatidate cytidylyltransferase catalyzes the conversion of PA into CDP-diacylglycerol. Fifth, CDP-diacylglycerol--glycerol-3-phosphate 3-phosphatidyltransferase synthesizes phosphatidylglycerophosphate (PGP). Sixth, phosphatidylglycerophosphatase and protein-tyrosine phosphatase dephosphorylates PGP to form phosphatidylglycerol (PG). Last, cardiolipin synthase catalyzes the synthesis of cardiolipin by transferring a phosphatidyl group from a second CDP-diacylglycerol to PG. It requires a divalent metal cation cofactor.

Reactions and transport
1. NADH + Dihydroxyacetone phosphate + Hydrogen Ion => NAD + Glycerol 3-phosphate; catalyst: Glycerol-3-phosphate dehydrogenase [NAD(+)], cytoplasmic (Gpd1)
2. Palmityl-CoA + Glycerol 3-phosphate => Coenzyme A + LPA(16:0/0:0); catalyst: Glycerol-3-phosphate acyltransferase 1, mitochondrial (Gpam)
3. Palmityl-CoA + LPA(16:0/0:0) => Coenzyme A + PA(16:0/16:0); catalyst: 1-acyl-sn-glycerol-3-phosphate acyltransferase epsilon (Agpat5)
4. Transport: PA(16:0/16:0) [Mitochondrial Outer Membrane] => PA(16:0/16:0) [Mitochondrial Inner Membrane]
5. Cytidine triphosphate + PA(16:0/16:0) => Pyrophosphate + CDP-DG(16:0/16:0); catalyst: Phosphatidate cytidylyltransferase 2 (Cds2); EC 2.7.7.41
6. Glycerol 3-phosphate + CDP-DG(16:0/16:0) => Cytidine monophosphate + PGP(16:0/16:0); catalyst: CDP-diacylglycerol--glycerol-3-phosphate 3-phosphatidyltransferase, mitochondrial (Pgs1); EC 2.7.8.5
7. Water + PGP(16:0/16:0) => PG(16:0/16:0) + Phosphate; catalyst: Phosphatidylglycerophosphatase and protein-tyrosine phosphatase 1 (Ptpmt1)
8. PG(16:0/16:0) + CDP-DG(16:0/22:5(7Z,10Z,13Z,16Z,19Z)) => Cytidine monophosphate + CL(16:0/16:0/16:0/22:5(7Z,10Z,13Z,16Z,19Z)); catalyst: Cardiolipin synthase (CMP-forming) (Crls1)

Linked pathways
Glycolysis via Dihydroxyacetone phosphate

Proteins
Glycerol-3-phosphate acyltransferase 1, mitochondrial (Gpam, Q61586); Phosphatidylglycerophosphatase and protein-tyrosine phosphatase 1 (Ptpmt1, Q66GT5); CDP-diacylglycerol--glycerol-3-phosphate 3-phosphatidyltransferase, mitochondrial (Pgs1, Q8BHF7); Phosphatidate cytidylyltransferase 2 (Cds2, Q99L43); 1-acyl-sn-glycerol-3-phosphate acyltransferase epsilon (Agpat5, Q9D1E8); Cardiolipin synthase (CMP-forming) (Crls1, Q80ZM8); Glycerol-3-phosphate dehydrogenase [NAD(+)], cytoplasmic (Gpd1, P13707)

Metabolites
CDP-DG(16:0/16:0); CDP-DG(16:0/22:5(7Z,10Z,13Z,16Z,19Z)); CL(16:0/16:0/16:0/22:5(7Z,10Z,13Z,16Z,19Z)); Coenzyme A; Cytidine monophosphate; Cytidine triphosphate; Dihydroxyacetone phosphate; Glycerol 3-phosphate; Hydrogen Ion; LPA(16:0/0:0); NAD; NADH; PA(16:0/16:0); PG(16:0/16:0); PGP(16:0/16:0); Palmityl-CoA; Phosphate; Pyrophosphate; Water